GCF_964063445.1_Pediococcus_parvulus_IOEB-8801_protein_gapfilled_noO2_appliedMedium (Shinzen31/models_gapfilled): Folate biosynthesis
Organism: an organism or community that the file does not name
13 reactions and 7 genes.
The model file names no subsystems; reactions are grouped by the subsystem or pathway that their identifiers have in BiGG, VMH, KEGG or MetaCyc, so a group may be only a fragment of its pathway.

- Dihydroneopterin ⇌ Glycolaldehyde + 6-hydroxymethyl dihydropterin in the cytosol. 2-amino-4-hydroxy-6-(D-erythro-1,2,3-trihydroxypropyl)-7,8-dihydropteridine glycolaldehyde-lyase (EC 4.1.2.25), encoded by WP_084254361.1.
- ABEE + 6-hydroxymethyl dihydropterin ⇌ Dihydropteroate + H2O in the cytosol. 2-amino-4-hydroxy-6-hydroxymethyl-7,8-dihydropteridine:4-aminobenzoate 2-amino-4-hydroxydihydropteridine-6-methenyltransferase (EC 2.5.1.15), encoded by WP_068808366.1 or WP_367371153.1.
- ATP + L-Glutamate + Dihydropteroate → ADP + Phosphate + H+ + Dihydrofolate in the cytosol. 7,8-dihydropteroate:L-glutamate ligase (ADP-forming) (EC 6.3.2.12, 6.3.2.17), encoded by (WP_367370905.1 or WP_367371154.1) and (WP_367370905.1 or WP_367371154.1).
- ATP + 6-hydroxymethyl dihydropterin → 2-Amino-4-hydroxy-6-hydroxymethyl-7-8-dihydropteridinediphosphate + AMP + H+ in the cytosol. ATP:2-amino-4-hydroxy-6-hydroxymethyl-7,8-dihydropteridine 6'-pyrophosphotransferase (EC 2.7.6.3), encoded by WP_367371153.1.
- ABEE + 2-Amino-4-hydroxy-6-hydroxymethyl-7-8-dihydropteridinediphosphate → PPi + H+ + Dihydropteroate in the cytosol. 2-amino-4-hydroxy-6-hydroxymethyl-7,8-dihydropteridine-diphosphate:4-aminobenzoate 2-amino-4-hydroxydihydropteridine-6-methenyltransferase (EC 2.5.1.15), encoded by WP_068808366.1 or WP_367371153.1.
- ATP + L-Glutamate ⇌ ADP + Phosphate + THF-L-glutamate in the cytosol. Tetrahydrofolyl-[Glu](n):L-glutamate gamma-ligase (ADP-forming) (EC 6.3.2.17), no gene assigned. Rhea 10583; MetaNetX MNXR108754.
- THF-L-glutamate ⇌ Tetrahydrofolate + Poly-L-glutamate in the cytosol. tetrahydropteroyl-poly-gamma-glutamate gamma-glutamylhydrolase (EC 3.4.19.9), no gene assigned. Rhea 56787; MetaNetX MNXR139264, MNXR142213.
- ATP + L-Glutamate + Tetrahydrofolate → ADP + Phosphate + H+ + THF-L-glutamate in the cytosol. Tetrahydrofolate:L-glutamate gamma-ligase (ADP-forming) (EC 6.3.2.17), encoded by WP_367370905.1 or WP_367371154.1.
- ATP + L-Glutamate + Tetrahydrofolate ⇌ ADP + Phosphate + H+ + THF-L-glutamate in the cytosol. Folylpolyglutamate synthase (EC 6.3.2.17), no gene assigned. MetaNetX MNXR139015.
- H2O + GTP → Formamidopyrimidine nucleoside triphosphate in the cytosol. GTP 8,9-hydrolase (EC 3.5.4.16), encoded by WP_057785008.1.
- Formamidopyrimidine nucleoside triphosphate + H2O ⇌ Formate + 2,5-Diaminopyrimidine nucleoside triphosphate + H+ in the cytosol. formamidopyrimidine nucleoside triphosphate amidohydrolase (EC 3.5.4.16), encoded by WP_057785008.1.
- 2,5-Diaminopyrimidine nucleoside triphosphate ⇌ 2,5-Diamino-6-(5'-triphosphoryl-3',4'-trihydroxy-2'-oxopentyl)- amino-4-oxopyrimidine in the cytosol. 2,5-Diaminopyrimidine nucleoside triphosphate mutase (EC 3.5.4.16), encoded by WP_057785008.1.
- 2,5-Diamino-6-(5'-triphosphoryl-3',4'-trihydroxy-2'-oxopentyl)- amino-4-oxopyrimidine → 7,8-Dihydroneopterin 3'-triphosphate + H2O in the cytosol. 2-Amino-4-hydroxy-6-(erythro-1,2,3-trihydroxypropyl) dihydropteridine triphosphate hydrolase (EC 3.5.4.16), encoded by WP_057785008.1 or WP_367370976.1.

Genes: WP_068808366.1, WP_367371153.1, WP_057785008.1, WP_367370976.1, WP_367370905.1, WP_367371154.1, WP_084254361.1